KBase model GCF_000767615.3: Histidine metabolism
Organism: Pandoraea pnomenusa
15 reactions and 25 genes.
The model file names no subsystems; reactions are grouped by the subsystem or pathway that their identifiers have in BiGG, VMH, KEGG or MetaCyc, so a group may be only a fragment of its pathway.

1. 5-Amino-2-oxopentanoate:2-oxoglutarate aminotransferase, EC 2.6.1.9
   2-Oxoglutarate + L-histidinol-phosphate <-> L-Glutamate + imidazole acetol-phosphate  (cytosol)
   Genes: LV28_RS26000 and LV28_RS38900
   KEGG R03243

2. N-Formimino-L-glutamate formiminohydrolase, EC 3.5.3.8
   L-Glutamate + Formamide -> H2O + N-Formimino-L-glutamate  (cytosol)
   Genes: LV28_RS30965
   KEGG R02285

3. 1-(5-phospho-D-ribosyl)-ATP:diphosphate phospho-alpha-D-ribosyl-transferase, EC 2.4.2.17
   ATP + PRPP -> PPi + H+ + Phosphoribosyl-ATP  (cytosol)
   Genes: LV28_RS25985 or LV28_RS38555
   KEGG R01071

4. Phosphoribosyl-ATP pyrophosphohydrolase, EC 3.6.1.31
   H2O + Phosphoribosyl-ATP -> PPi + 2 H+ + Phosphoribosyl-AMP  (cytosol)
   Genes: LV28_RS26030 and LV28_RS26035
   KEGG R04035

5. 1-(5-phospho-D-ribosyl)-AMP 1,6-hydrolase, EC 3.5.4.19
   H2O + Phosphoribosyl-AMP <-> phosphoribosylformiminoaicar-phosphate  (cytosol)
   Genes: LV28_RS26030 and LV28_RS26035
   KEGG R04037

6. N-(5'-Phospho-D-ribosylformimino)-5-amino-1- (5''-phospho-D-ribosyl)-4-imidazolecarboxamide ketol-isomerase, EC 5.3.1.16
   H+ + phosphoribosylformiminoaicar-phosphate <-> phosphoribulosylformimino-AICAR-phosphate  (cytosol)
   Genes: LV28_RS26020
   KEGG R04640

7. Imidazole-glycerol-3-phosphate synthase, EC 2.4.2.-, 4.1.3.-, 4.3.2.10
   L-Glutamine + phosphoribulosylformimino-AICAR-phosphate -> L-Glutamate + 2 H+ + D-erythro-imidazol-glycerol-phosphate + AICAR  (cytosol)
   Genes: LV28_RS26015 and LV28_RS26025
   KEGG R04558

8. D-erythro-1-(Imidazol-4-yl)glycerol 3-phosphate hydro-lyase, EC 4.2.1.19
   D-erythro-imidazol-glycerol-phosphate -> H2O + imidazole acetol-phosphate  (cytosol)
   Genes: LV28_RS26005
   KEGG R03457

9. L-Histidinol-phosphate phosphohydrolase, EC 3.1.3.15
   H2O + L-histidinol-phosphate -> Phosphate + L-Histidinol  (cytosol)
   Genes: LV28_RS40750 or LV28_RS27590
   KEGG R03013

10. L-Histidinol:NAD+ oxidoreductase, EC 1.1.1.23
   NAD + L-Histidinol <-> NADH + H+ + L-Histidinal  (cytosol)
   Genes: LV28_RS25990
   KEGG R03012

11. L-Histidinal:NAD+ oxidoreductase, EC 1.1.1.23
   H2O + NAD + L-Histidinal -> NADH + 2 H+ + L-Histidine  (cytosol)
   Genes: LV28_RS25990
   KEGG R01163

12. L-histidine ammonia-lyase (urocanate-forming), EC 4.3.1.3
   L-Histidine -> NH3 + Urocanate  (cytosol)
   Genes: LV28_RS35590
   KEGG R01168

13. 4,5-Dihydro-4-oxo-5-imidazolepropanoate hydro-lyase, EC 4.2.1.49
   H+ + 4-Imidazolone-5-propanoate <-> H2O + Urocanate  (cytosol)
   Genes: LV28_RS35595
   KEGG R02914

14. 4-imidazolone-5-propanoate amidohydrolase, EC 3.5.2.7
   H2O + H+ + 4-Imidazolone-5-propanoate -> N-Formimino-L-glutamate  (cytosol)
   Genes: LV28_RS35580
   KEGG R02288

15. Imidazole acetaldehyde:NAD+ oxidoreductase, EC 1.2.1.3
   H2O + NAD + Imidazole acetaldehyde -> NADH + 2 H+ + 4-Imidazoleacetate  (cytosol)
   Genes: LV28_RS47300 and LV28_RS32415 and LV28_RS41645 and LV28_RS36925 and LV28_RS31555 and LV28_RS32800 and LV28_RS42305 and LV28_RS26555
   KEGG R04065

Genes: LV28_RS26000, LV28_RS38900, LV28_RS35590, LV28_RS25985, LV28_RS38555, LV28_RS40750, LV28_RS27590, LV28_RS25990, LV28_RS26030, LV28_RS26035, LV28_RS26020, LV28_RS35580, LV28_RS26015, LV28_RS26025, LV28_RS47300, LV28_RS32415, LV28_RS41645, LV28_RS36925, LV28_RS31555, LV28_RS32800, LV28_RS42305, LV28_RS26555, LV28_RS30965, LV28_RS35595, LV28_RS26005